# Cardiolipin Biosynthesis CL(11:0/11:0/i-16:0/a-21:0) (SMP0257288)

Organism: Mus musculus
Category: Metabolite Pathway / Metabolic

## Description
Cardiolipin (CL) is an important component of the inner mitochondrial membrane where it constitutes about 20% of the total lipid composition. It is essential for the optimal function of numerous enzymes that are involved in mitochondrial energy metabolism (Wikipedia). Cardiolipin biosynthesis occurs mainly in the mitochondria, but there also exists an alternative synthesis route for CDP-diacylglycerol that takes place in the endoplasmic reticulum. This second route may supplement this pathway. All membrane-localized enzymes are coloured dark green in the image. First, dihydroxyacetone phosphate (or glycerone phosphate) from glycolysis is used by the cytosolic enzyme glycerol-3-phosphate dehydrogenase [NAD(+)] to synthesize sn-glycerol 3-phosphate. Second, the mitochondrial outer membrane enzyme glycerol-3-phosphate acyltransferase esterifies an acyl-group to the sn-1 position of sn-glycerol 3-phosphate to form 1-acyl-sn-glycerol 3-phosphate (lysophosphatidic acid or LPA). Third, the enzyme 1-acyl-sn-glycerol-3-phosphate acyltransferase converts LPA into phosphatidic acid (PA or 1,2-diacyl-sn-glycerol 3-phosphate) by esterifying an acyl-group to the sn-2 position of the glycerol backbone. PA is then transferred to the inner mitochondrial membrane to continue cardiolipin synthesis. Fourth, magnesium-dependent phosphatidate cytidylyltransferase catalyzes the conversion of PA into CDP-diacylglycerol. Fifth, CDP-diacylglycerol--glycerol-3-phosphate 3-phosphatidyltransferase synthesizes phosphatidylglycerophosphate (PGP). Sixth, phosphatidylglycerophosphatase and protein-tyrosine phosphatase dephosphorylates PGP to form phosphatidylglycerol (PG). Last, cardiolipin synthase catalyzes the synthesis of cardiolipin by transferring a phosphatidyl group from a second CDP-diacylglycerol to PG. It requires a divalent metal cation cofactor.

## References
PMID 3027100, PMID 3755721, PMID 3015943, PMID 1721057, PMID 16682971, PMID 16141072